Organism: Bos taurus
Category: Metabolite Pathway / Metabolic
Propagated by homology from SMP0020159

## Reactions among these elements
1. Dihydroxyacetone phosphate + NADH => Glycerol 3-phosphate + NAD; catalysed by Glycerol-3-phosphate dehydrogenase [NAD(+)], cytoplasmic (GPD1)
2. Tetracosanoyl-CoA   + Glycerol 3-phosphate => Coenzyme A + LysoPA(24:0/0:0); catalysed by Glycerol-3-phosphate acyltransferase (GNPAT)
3. LysoPA(24:0/0:0) + Eicosanoyl-CoA => Coenzyme A + PA(24:0/20:0); catalysed by 1-Acyl-sn-glycerol-3-phosphate acyltransferase
4. PA(24:0/20:0) + Water => DG(24:0/20:0/0:0) + Phosphate; catalysed by Phosphatidate phosphatase
5. DG(24:0/20:0/0:0) + cis-Vaccenoyl-CoA => TG(24:0/20:0/18:1(11Z)) + Coenzyme A; catalysed by Diacylglycerol O-acyltransferase

## Proteins
Glycerol-3-phosphate dehydrogenase [NAD(+)], cytoplasmic (GPD1, Q5EA88)

## Metabolites
cis-Vaccenoyl-CoA; Coenzyme A; DG(24:0/20:0/0:0); Dihydroxyacetone phosphate; Eicosanoyl-CoA; Glycerol 3-phosphate; Hydrogen Ion; LysoPA(24:0/0:0); NAD; NADH; PA(24:0/20:0); Phosphate; Tetracosanoyl-CoA  ; TG(24:0/20:0/18:1(11Z)); Water

## Summary
A triglyceride (TG, triacylglycerol, TAG, or triacylglyceride) is an ester derived from glycerol and three fatty acids. Triglycerides are the main constituents of body fat in humans and other animals, as well as vegetable fat. They are also present in the blood to enable the bidirectional transference of adipose fat and blood glucose from the liver, and are a major component of human skin oils. (Wikipedia) De novo biosynthesis of triglycerides is also known as the phosphatidic acid pathway, and it is mainly associated with the liver and adipose tissue. All membrane-localized enzymes are coloured dark green in the image. First, dihydroxyacetone phosphate (or glycerone phosphate) from glycolysis is used by the cytosolic enzyme glycerol-3-phosphate dehydrogenase [NAD(+)] to synthesize sn-glycerol 3-phosphate. Second, the mitochondrial outer membrane enzyme glycerol-3-phosphate acyltransferase esterifies an acyl-group to the sn-1 position of sn-glycerol 3-phosphate to form 1-acyl-sn-glycerol 3-phosphate (lysophosphatidic acid or LPA). The next three steps are localized to the endoplasmic reticulum membrane. The enzyme 1-acyl-sn-glycerol-3-phosphate acyltransferase converts LPA into phosphatidic acid (1,2-diacyl-sn-glycerol 3-phosphate) by esterifying an acyl-group to the sn-2 position of the glycerol backbone. Next, magnesium-dependent phosphatidate phosphatase catalyzes the conversion of phosphatidic acid into diacylglycerol. Last, the enzyme diacylglycerol O-acyltransferase synthesizes triacylglycerol from diacylglycerol and a fatty acyl-CoA.

## References
PMID 16305752, PMID 16276094, PMID 11860120, PMID 19393038, PMID 11827942, PMID 12077321

Pathway: De Novo Triacylglycerol Biosynthesis TG(24:0/20:0/18:1(11Z)) (SMP0153687)